# Cardiolipin Biosynthesis CL(16:1(9Z)/18:1(9Z)/20:4(5Z,8Z,11Z,14Z)/18:1(11Z)) (SMP0077915, PW078931)

Organism: Bos taurus
Category: Metabolite Pathway / Metabolic
Propagated by homology from SMP0027717

## Summary
Cardiolipin (CL) is an important component of the inner mitochondrial membrane where it constitutes about 20% of the total lipid composition. It is essential for the optimal function of numerous enzymes that are involved in mitochondrial energy metabolism. (Wikipedia) Cardiolipin biosynthesis occurs mainly in the mitochondria, but there also exists an alternative synthesis route for CDP-diacylglycerol that takes place in the endoplasmic reticulum. This second route may supplement this pathway. All membrane-localized enzymes are coloured dark green in the image. First, dihydroxyacetone phosphate (or glycerone phosphate) from glycolysis is used by the cytosolic enzyme glycerol-3-phosphate dehydrogenase [NAD(+)] to synthesize sn-glycerol 3-phosphate. Second, the mitochondrial outer membrane enzyme glycerol-3-phosphate acyltransferase esterifies an acyl-group to the sn-1 position of sn-glycerol 3-phosphate to form 1-acyl-sn-glycerol 3-phosphate (lysophosphatidic acid or LPA). Third, the enzyme 1-acyl-sn-glycerol-3-phosphate acyltransferase converts LPA into phosphatidic acid (PA or 1,2-diacyl-sn-glycerol 3-phosphate) by esterifying an acyl-group to the sn-2 position of the glycerol backbone. PA is then transferred to the inner mitochondrial membrane to continue cardiolipin synthesis. Fourth, magnesium-dependent phosphatidate cytidylyltransferase catalyzes the conversion of PA into CDP-diacylglycerol. Fifth, CDP-diacylglycerol--glycerol-3-phosphate 3-phosphatidyltransferase synthesizes phosphatidylglycerophosphate (PGP). Sixth, phosphatidylglycerophosphatase and protein-tyrosine phosphatase dephosphorylates PGP to form phosphatidylglycerol (PG). Last, cardiolipin synthase catalyzes the synthesis of cardiolipin by transferring a phosphatidyl group from a second CDP-diacylglycerol to PG. It requires a divalent metal cation cofactor.

## Reactions
1. NADH + Dihydroxyacetone phosphate + Hydrogen Ion => NAD + Glycerol 3-phosphate; catalysed by Glycerol-3-phosphate dehydrogenase [NAD(+)], cytoplasmic (GPD1)
2. Palmitoleyl-CoA + Glycerol 3-phosphate => Coenzyme A + LPA(16:1(9Z)/0:0); catalysed by Dihydroxyacetone phosphate acyltransferase (GNPAT)
3. LPA(16:1(9Z)/0:0) + Oleoyl-CoA => PA(16:1(9Z)/18:1(9Z)) + Coenzyme A; catalysed by 1-acyl-sn-glycerol-3-phosphate acyltransferase delta (AGPAT4)
4. Transport: PA(16:1(9Z)/18:1(9Z)) [Mitochondrial Outer Membrane] => PA(16:1(9Z)/18:1(9Z)) [Mitochondrial Inner Membrane]
5. PA(16:1(9Z)/18:1(9Z)) + Cytidine triphosphate => Pyrophosphate + CDP-DG(16:1(9Z)/18:1(9Z)); catalysed by Phosphatidate cytidylyltransferase 2 (CDS2); EC 2.7.7.41
6. Glycerol 3-phosphate + CDP-DG(16:1(9Z)/18:1(9Z)) => Cytidine monophosphate + PGP(16:1(9Z)/18:1(9Z)); catalysed by CDP-diacylglycerol--glycerol-3-phosphate 3-phosphatidyltransferase, mitochondrial (PGS1); EC 2.7.8.5
7. Water + PGP(16:1(9Z)/18:1(9Z)) => PG(16:1(9Z)/18:1(9Z)) + Phosphate; catalysed by Protein tyrosine phosphatase, mitochondrial 1 (PTPMT1)
8. CDP-DG(20:4(5Z,8Z,11Z,14Z)/18:1(11Z)) + PG(16:1(9Z)/18:1(9Z)) => Cytidine monophosphate + CL(16:1(9Z)/18:1(9Z)/20:4(5Z,8Z,11Z,14Z)/18:1(11Z)); catalysed by CRLS1 protein (CRLS1)

## Linked pathways
Glycolysis via Dihydroxyacetone phosphate

## Proteins
Glycerol-3-phosphate dehydrogenase [NAD(+)], cytoplasmic (GPD1, Q5EA88); Phosphatidate cytidylyltransferase 2 (CDS2, A0JNC1); Dihydroxyacetone phosphate acyltransferase (GNPAT, A4IF87); CDP-diacylglycerol--glycerol-3-phosphate 3-phosphatidyltransferase, mitochondrial (PGS1, Q2KJ28); CRLS1 protein (CRLS1, A5PJS7); Protein tyrosine phosphatase, mitochondrial 1 (PTPMT1, Q2NKZ7); 1-acyl-sn-glycerol-3-phosphate acyltransferase delta (AGPAT4, Q5E9R2)

## Metabolites
CDP-DG(16:1(9Z)/18:1(9Z)); CDP-DG(20:4(5Z,8Z,11Z,14Z)/18:1(11Z)); CL(16:1(9Z)/18:1(9Z)/20:4(5Z,8Z,11Z,14Z)/18:1(11Z)); Coenzyme A; Cytidine monophosphate; Cytidine triphosphate; Dihydroxyacetone phosphate; Glycerol 3-phosphate; Hydrogen Ion; LPA(16:1(9Z)/0:0); NAD; NADH; Oleoyl-CoA; PA(16:1(9Z)/18:1(9Z)); PG(16:1(9Z)/18:1(9Z)); PGP(16:1(9Z)/18:1(9Z)); Palmitoleyl-CoA; Phosphate; Pyrophosphate; Water

## References
PMID 22409430, PMID 16305752, PMID 19393038